Arginine and proline metabolism in [Clostridium] sp. CAG:590 (metagenomic species pangenome msp_0499)
Subsystem of Gut microbiome atlas model msp_0499, a genome-scale metabolic model of [Clostridium] sp. CAG:590 (metagenomic species pangenome msp_0499). It holds 18 reactions.
The model file names no subsystems; reactions are grouped by the subsystem or pathway that their identifiers have in BiGG, VMH, KEGG or MetaCyc, so a group may be only a fragment of its pathway.

- L-Arginine + H+ -> CO2 + Agmatine in the cytosol. L-Arginine carboxy-lyase (EC 4.1.1.19), no gene assigned.
- NAD + L-Proline <-> NADH + H+ + 1-Pyrroline-5-carboxylate in the cytosol. L-Proline:NAD+ 5-oxidoreductase (EC 1.5.1.2), no gene assigned.
- NADP + L-Proline <-> NADPH + H+ + 1-Pyrroline-5-carboxylate in the cytosol. L-Proline:NADP+ 5-oxidoreductase (EC 1.5.1.2), no gene assigned.
- ATP + L-Histidine + GABA -> PPi + AMP + Homocarnosine in the cytosol. L-Histidine:4-aminobutanoate ligase (AMP-forming) (EC 6.3.2.11), no gene assigned.
- 2-Oxoglutarate + N-Acetylornithine <-> L-Glutamate + 2-Acetamido-5-oxopentanoate in the cytosol. N2-Acetyl-L-ornithine:2-oxoglutarate aminotransferase (EC 2.6.1.11), no gene assigned.
- ATP + L-Glutamate + H+ <-> ADP + L-Glutamyl 5-phosphate in the cytosol. ATP:L-glutamate 5-phosphotransferase (EC 2.7.2.11), no gene assigned.
- NADP + Phosphate + L-Glutamate5-semialdehyde <-> NADPH + L-Glutamyl 5-phosphate in the cytosol. L-Glutamate-5-semialdehyde:NADP+ 5-oxidoreductase (phosphorylationg) (EC 1.2.1.41), no gene assigned.
- Acetyl-CoA + L-Glutamate -> CoA + H+ + N-Acetyl-L-glutamate in the cytosol. Acetyl-CoA:L-glutamate N-acetyltransferase (EC 2.3.1.1), no gene assigned.
- L-Glutamate + N-Acetylornithine <-> Ornithine + N-Acetyl-L-glutamate in the cytosol. N2-Acetyl-L-ornithine:L-glutamate N-acetyltransferase (EC 2.3.1.35), no gene assigned.
- Ornithine + H+ -> CO2 + Putrescine in the cytosol. L-Ornithine carboxy-lyase (EC 4.1.1.17), no gene assigned.
- Acetyl-CoA + Putrescine -> CoA + H+ + N-Acetylputrescine in the cytosol. Acetyl-CoA:alkane-alpha,omega-diamine N-acetyltransferase (EC 2.3.1.57), no gene assigned.
- Ornithine + Carbamoylphosphate -> Phosphate + 2 H+ + Citrulline in the cytosol. Carbamoyl-phosphate:L-ornithine carbamoyltransferase (EC 2.1.3.3), no gene assigned.
- 3 NADPH + 4 O2 + 2 L-Arginine + 3 H+ <-> 4 H2O + 3 NADP + 2 Citrulline + 2 NO in the cytosol. L-Arginine,NADPH:oxygen oxidoreductase (nitric-oxide-forming) (EC 1.14.13.39), no gene assigned.
- ATP + H+ + N-Acetyl-L-glutamate <-> ADP + n-acetylglutamyl-phosphate in the cytosol. ATP:N-acetyl-L-glutamate 5-phosphotransferase (EC 2.7.2.8), no gene assigned.
- NADP + Phosphate + 2-Acetamido-5-oxopentanoate <-> NADPH + n-acetylglutamyl-phosphate in the cytosol. N-Acetyl-L-glutamate-5-semialdehyde:NADP+ 5-oxidoreductase (EC 1.2.1.38), no gene assigned.
- NAD + trans-4-Hydroxy-L-proline <-> NADH + H+ + 3-Hydroxy-L-1-pyrroline-5-carboxylate in the cytosol. trans-4-Hydroxy-L-proline:NAD+ 5-oxidoreductase (EC 1.5.1.2, 1.5.1.12), no gene assigned.
- NADP + trans-4-Hydroxy-L-proline <-> NADPH + H+ + 3-Hydroxy-L-1-pyrroline-5-carboxylate in the cytosol. trans-4-Hydroxy-L-proline:NADP+ 5-oxidoreductase (EC 1.5.1.2, 1.5.1.12), no gene assigned.
- D-Aspartate + 4-Hydroxy-2-oxoglutarate <-> Oxaloacetate + 4-Hydroxy-L-glutamate in the cytosol. D-Aspartate:2-oxoglutarate aminotransferase (EC 2.6.1.21), no gene assigned.